Cholesterol metabolism in an organism or community that the file does not name
Subsystem of tmpcompute (MatheusAmorim7/archivesforfastcore), a genome-scale metabolic model of an organism or community that the file does not name. It holds 7 reactions.
The model file names no subsystems; reactions are grouped by the subsystem or pathway that their identifiers have in BiGG, VMH, KEGG or MetaCyc, so a group may be only a fragment of its pathway.

1. Farnesyl-Diphosphate:Farnesyl-Diphosphate Farnesyltransferase (r0170)
   2 Farnesyl-PP(r) <-> PPi(r) + Presqualene-PP(r)  (golErMi)

2. Presqualene Diphosphate:Farnesyl-Diphosphate Farnesyltransferase (r0575)
   Presqualene-PP(r) + NADPH(r) <-> PPi(r) + Squalene(r) + NADP+(r)  (golErMi)

3. Lanosterol D24-reductase Biosynthesis of steroids EC:1.3.1.72 (r0783)
   Lathosterol(r) + NADP+(r) <-> 5alpha-Cholesta-7,24-dien-3beta-ol(r) + NADPH(r)  (golErMi)

4. Delta24-sterol reductase Biosynthesis of steroids EC:1.3.1.72 (r1380)
   Zymosterol(r) + NADPH(r) <-> Cholestenol(r) + NADP+(r)  (golErMi)

5. Acetoacetate:CoA ligase (AMP-forming) Butanoate metabolism EC:6.2.1.16 (r0321)
   ATP(m) + CoA(m) + Acetoacetate(m) -> AMP(m) + PPi(m) + Acetoacetyl-CoA(m)  (mito)

6. (S)-3-Hydroxy-3-methylglutaryl-CoA acetoacetyl-CoA-lyase (CoA-acetylating) Synthesis and degradation of ketone bodies / Valine, leucine and isoleucine degradation / Butanoate metabolism EC:2.3.3.10 (r0463)
   HMG-CoA(p) + CoA(p) <-> Acetyl-CoA(p) + H2O(p) + Acetoacetyl-CoA(p)  (peroxy)

7. r0488
   (R)-Mevalonate(c) + CoA(c) + 2 NADP+(c) <-> HMG-CoA(c) + 2 NADPH(c)  (cyto)